Lactobacillus paracasei strain L9D (Tjmoutinho/Lactobacillus): Alanine, aspartate and glutamate metabolism
Organism: Lacticaseibacillus paracasei
13 reactions and 15 genes.
The model file names no subsystems; reactions are grouped by the subsystem or pathway that their identifiers have in BiGG, VMH, KEGG or MetaCyc, so a group may be only a fragment of its pathway.

1. Succinate-semialdehyde:NADP+ oxidoreductase, EC 1.2.1.16, 1.2.1.79
   H2O + NADP + 4-Oxobutanoate → NADPH + Succinate + 2 H+  (cytosol)
   Genes: 1597__SBML_DOT.SBML_DOT__peg_._1371

2. N-Acetyl-L-aspartate amidohydrolase, EC 3.5.1.15
   H2O + N-Acetyl-L-aspartate ⇌ Acetate + L-Aspartate  (cytosol)
   Genes: 1597__SBML_DOT.SBML_DOT__peg_._1269

3. L-Aspartate:2-oxoglutarate aminotransferase, EC 2.6.1.1
   2-Oxoglutarate + L-Aspartate ⇌ L-Glutamate + Oxaloacetate  (cytosol)
   Genes: 1597__SBML_DOT.SBML_DOT__peg_._2052 or 1597__SBML_DOT.SBML_DOT__peg_._906

4. L-Glutamate:ammonia ligase (ADP-forming), EC 6.3.1.2
   ATP + NH3 + L-Glutamate → ADP + Phosphate + L-Glutamine + H+  (cytosol)
   Genes: 1597__SBML_DOT.SBML_DOT__peg_._1057

5. L-Glutamate:NADP+ oxidoreductase (transaminating), EC 1.4.1.13
   NADP + 2 L-Glutamate ⇌ NADPH + 2-Oxoglutarate + L-Glutamine + H+  (cytosol)
   Genes: 1597__SBML_DOT.SBML_DOT__peg_._106 and 1597__SBML_DOT.SBML_DOT__peg_._107

6. L-Glutamate:NADP+ oxidoreductase (deaminating), EC 1.4.1.3, 1.4.1.4
   H2O + NADP + L-Glutamate ⇌ NADPH + NH3 + 2-Oxoglutarate + H+  (cytosol)
   Genes: 1597__SBML_DOT.SBML_DOT__peg_._1880 or 1597__SBML_DOT.SBML_DOT__peg_._1881

7. L-Citrulline:L-aspartate ligase (AMP-forming), EC 6.3.4.5
   ATP + L-Aspartate + Citrulline ⇌ PPi + AMP + 2 H+ + L-Argininosuccinate  (cytosol)
   Genes: 1597__SBML_DOT.SBML_DOT__peg_._620

8. 2-(Nomega-L-arginino)succinate arginine-lyase (fumarate-forming), EC 4.3.2.1
   L-Argininosuccinate ⇌ L-Arginine + Fumarate  (cytosol)
   Genes: 1597__SBML_DOT.SBML_DOT__peg_._619

9. L-Aspartate ammonia-lyase, EC 3.5.1.38, 4.3.1.1
   L-Aspartate ⇌ NH3 + Fumarate  (cytosol)
   Genes: 1597__SBML_DOT.SBML_DOT__peg_._572

10. Succinate-semialdehyde:NAD+ oxidoreductase, EC 1.2.1.16, 1.2.1.24
   H2O + NAD + 4-Oxobutanoate → NADH + Succinate + 2 H+  (cytosol)
   Genes: 1597__SBML_DOT.SBML_DOT__peg_._1371

11. Carbon-dioxide:ammonia ligase (ADP-forming,carbamate-phosphorylating), EC 6.3.4.16, 6.3.4.16-
   H2O + 2 ATP + CO2 + NH3 ⇌ 2 ADP + Phosphate + 3 H+ + Carbamoylphosphate  (cytosol)
   Genes: 1597__SBML_DOT.SBML_DOT__peg_._90

12. L-Alanine:NAD+ oxidoreductase (deaminating), EC 1.4.1.1
   H2O + NAD + L-Alanine ⇌ NADH + NH3 + Pyruvate + H+  (cytosol)
   Genes: 1597__SBML_DOT.SBML_DOT__peg_._1463

13. L-Asparagine amidohydrolase, EC 3.5.1.1, 3.5.1.38
   H2O + L-Asparagine → NH3 + L-Aspartate  (cytosol)
   Genes: 1597__SBML_DOT.SBML_DOT__peg_._1398

Genes: 1597__SBML_DOT.SBML_DOT__peg_._1371, 1597__SBML_DOT.SBML_DOT__peg_._619, 1597__SBML_DOT.SBML_DOT__peg_._1269, 1597__SBML_DOT.SBML_DOT__peg_._1057, 1597__SBML_DOT.SBML_DOT__peg_._90, 1597__SBML_DOT.SBML_DOT__peg_._1880, 1597__SBML_DOT.SBML_DOT__peg_._1881, 1597__SBML_DOT.SBML_DOT__peg_._1463, 1597__SBML_DOT.SBML_DOT__peg_._2052, 1597__SBML_DOT.SBML_DOT__peg_._906, 1597__SBML_DOT.SBML_DOT__peg_._620, 1597__SBML_DOT.SBML_DOT__peg_._106, 1597__SBML_DOT.SBML_DOT__peg_._107, 1597__SBML_DOT.SBML_DOT__peg_._1398, 1597__SBML_DOT.SBML_DOT__peg_._572